Methylglyoxal Metabolism in Achromobacter xylosoxidans
Subsystem of Achromobacter xylosoxidans GCA_013413495.1 (cristalzucsd/Achromobacter_xylosoxidans), a genome-scale metabolic model of Achromobacter xylosoxidans. It holds 6 reactions and 8 genes.
The model file names no subsystems; reactions are grouped by the subsystem or pathway that their identifiers have in BiGG, VMH, KEGG or MetaCyc, so a group may be only a fragment of its pathway.

reaction | equation | compartment | EC | gene rule | PMID
MGSA: Methylglyoxal synthase | Dihydroxyacetone phosphate → Phosphate + Methylglyoxal | cytoplasm | 4.2.3.3 | G_NYS11776__46__1 [NYS11776.1] | -
LGTHL: Lactoylglutathione lyase | Reduced glutathione + Methylglyoxal → (R)-S-Lactoylglutathione | cytoplasm | 4.4.1.5 | G_NYS13095__46__1 [NYS13095.1] | -
GLYOX: Hydroxyacylglutathione hydrolase | (R)-S-Lactoylglutathione + H2O → H+ + Reduced glutathione + D-Lactate | cytoplasm | 3.1.2.6 | G_NYS15762__46__1 [NYS15762.1] | -
ALR2: Aldose reductase (methylglyoxal) | H+ + Methylglyoxal + NADPH → NADP+ + Acetol cytosol | cytoplasm | 1.1.1.- | G_NYS14627__46__1 [NYS14627.1] or G_NYS16066__46__1 [NYS16066.1] or G_NYS16341__46__1 [NYS16341.1] | -
LALDO2x: D-Lactaldehyde:NAD+ 1-oxidoreductase | H+ + Methylglyoxal + NADH → NAD+ + D-Lactaldehyde | cytoplasm | 1.1.1.79, 1.1.1.78 | G_NYS11304__46__1 [NYS11304.1] | -
ALR2x: Aldose reductase (methylglyoxal) (nadh) | H+ + Methylglyoxal + NADH → NAD+ + Acetol cytosol | cytoplasm | - | G_NYS16268__46__1 [NYS16268.1] | -

Genes: G_NYS13095__46__1, G_NYS15762__46__1, G_NYS14627__46__1, G_NYS16066__46__1, G_NYS16341__46__1, G_NYS11304__46__1, G_NYS11776__46__1, G_NYS16268__46__1